Pentose phosphate pathway in Ligilactobacillus salivarius
Subsystem of Lactobacillus salivarius strain SGL 03 (Tjmoutinho/Lactobacillus), a genome-scale metabolic model of Ligilactobacillus salivarius. It holds 15 reactions and 14 genes.
The model file names no subsystems; reactions are grouped by the subsystem or pathway that their identifiers have in BiGG, VMH, KEGG or MetaCyc, so a group may be only a fragment of its pathway.

- ATP + D-Ribose <=> ADP + H+ + ribose-5-phosphate in the cytosol. ATP:D-ribose 5-phosphotransferase (EC 2.7.1.15), encoded by 1624__SBML_DOTrSBML_DOT__peg_._1554.
- ATP + ribose-5-phosphate <=> AMP + H+ + PRPP in the cytosol. ATP:D-ribose-5-phosphate diphosphotransferase (EC 2.7.6.1), encoded by 1624__SBML_DOTrSBML_DOT__peg_._1835 or 1624__SBML_DOTrSBML_DOT__peg_._448.
- Ribose 1-phosphate <=> ribose-5-phosphate in the cytosol. D-Ribose 1,5-phosphomutase (EC 5.4.2.2, 5.4.2.7), encoded by 1624__SBML_DOTrSBML_DOT__peg_._1910.
- ATP + 2-keto-3-deoxygluconate <=> ADP + H+ + 2-Keto-3-deoxy-6-phosphogluconate in the cytosol. ATP:2-dehydro-3-deoxy-D-gluconate 6-phosphotransferase (EC 2.7.1.178, 2.7.1.45), encoded by 1624__SBML_DOTrSBML_DOT__peg_._422.
- 2-Keto-3-deoxy-6-phosphogluconate <=> Pyruvate + Glyceraldehyde3-phosphate in the cytosol. 2-dehydro-3-deoxy-D-gluconate-6-phosphate D-glyceraldehyde-3-phosphate-lyase (EC 4.1.2.-, 4.1.2.14), encoded by 1624__SBML_DOTrSBML_DOT__peg_._606 and 1624__SBML_DOTrSBML_DOT__peg_._606.
- Glyceraldehyde3-phosphate + Sedoheptulose7-phosphate <=> D-fructose-6-phosphate + D-Erythrose4-phosphate in the cytosol. sedoheptulose-7-phosphate:D-glyceraldehyde-3-phosphate glyceronetransferase (EC 2.2.1.2), encoded by 1624__SBML_DOTrSBML_DOT__peg_._91.
- Glyceraldehyde3-phosphate + Sedoheptulose7-phosphate => ribose-5-phosphate + D-Xylulose5-phosphate in the cytosol. Sedoheptulose-7-phosphate:D-glyceraldehyde-3-phosphate glycolaldehyde transferase (EC 2.2.1.1), no gene assigned.
- D-Ribulose5-phosphate <=> D-Xylulose5-phosphate in the cytosol. D-Ribulose-5-phosphate 3-epimerase (EC 5.1.3.1), encoded by 1624__SBML_DOTrSBML_DOT__peg_._69 or 1624__SBML_DOTrSBML_DOT__peg_._409.
- Phosphate + D-Xylulose5-phosphate => H2O + Glyceraldehyde3-phosphate + Acetylphosphate in the cytosol. D-Xylulose 5-phosphate D-glyceraldehyde-3-phosphate-lyase (adding phosphate; acetyl-phosphate-forming) (EC 4.1.2.22, 4.1.2.9), encoded by 1624__SBML_DOTrSBML_DOT__peg_._347.
- ATP + Glycerate <=> ADP + H+ + 2-Phospho-D-glycerate in the cytosol. ATP:(R)-glycerate 2-phosphotransferase (EC 2.7.1.-, 2.7.1.165, 2.7.1.31), encoded by 1624__SBML_DOTrSBML_DOT__peg_._516.
- ADP + H+ + deoxyribose-5-phosphate <=> ATP + Thyminose in the cytosol. Deoxyribokinase (EC 2.7.1.15), encoded by 1624__SBML_DOTrSBML_DOT__peg_._1554.
- NADP + beta-D-Glucose 6-phosphate <=> NADPH + H+ + 6-phospho-D-glucono-1-5-lactone in the cytosol. beta-D-Glucose-6-phosphate:NADP+ 1-oxoreductase (EC 1.1.1.49), encoded by 1624__SBML_DOTrSBML_DOT__peg_._1514.
- H2O + 6-phospho-D-glucono-1-5-lactone => H+ + 6-Phospho-D-gluconate in the cytosol. 6-Phospho-D-glucono-1,5-lactone lactonohydrolase (EC 3.1.1.31), encoded by 1624__SBML_DOTrSBML_DOT__peg_._762.
- NADP + 6-Phospho-D-gluconate => NADPH + CO2 + D-Ribulose5-phosphate in the cytosol. 6-Phospho-D-gluconate:NADP+ 2-oxidoreductase (decarboxylating) (EC 1.1.1.351, 1.1.1.44), encoded by 1624__SBML_DOTrSBML_DOT__peg_._1225.
- D-Ribulose5-phosphate => ribose-5-phosphate in the cytosol. D-ribose-5-phosphate aldose-ketose-isomerase (EC 5.3.1.6), no gene assigned.